A KEGG organism pathway
Organism: Stenotrophomonas sp. P2112 (Prokaryotes > Bacteria > other Gammaproteobacteria > Stenotrophomonas)
Genes are placed on KEGG's reference pathway by orthology. The organism may not use every step.
Only part of this genome's gene assignments is listed here.

## Reactions
L-Tyrosine => L-Tyrosyl-tRNA(Tyr). ATP + L-Tyrosine + tRNA(Tyr) <=> AMP + Diphosphate + L-Tyrosyl-tRNA(Tyr) (R02918, EC 6.1.1.1). Catalysed by tyrosyl-tRNA synthetase: tyrS (ACEPA4_01680).
L-Alanine => L-Alanyl-tRNA. ATP + L-Alanine + tRNA(Ala) <=> AMP + Diphosphate + L-Alanyl-tRNA (R03038, EC 6.1.1.7). Catalysed by alanyl-tRNA synthetase: alaS (ACEPA4_07675).
L-Arginine => L-Arginyl-tRNA(Arg). ATP + L-Arginine + tRNA(Arg) <=> AMP + Diphosphate + L-Arginyl-tRNA(Arg) (R03646, EC 6.1.1.19). Catalysed by arginyl-tRNA synthetase: argS (ACEPA4_01585).
L-Asparagine => L-Asparaginyl-tRNA(Asn). ATP + L-Asparagine + tRNA(Asn) <=> AMP + Diphosphate + L-Asparaginyl-tRNA(Asn) (R03648, EC 6.1.1.22). Catalysed by asparaginyl-tRNA synthetase: asnS (ACEPA4_12805).
L-Cysteine => L-Cysteinyl-tRNA(Cys). ATP + L-Cysteine + tRNA(Cys) <=> AMP + Diphosphate + L-Cysteinyl-tRNA(Cys) (R03650, EC 6.1.1.16). Catalysed by cysteinyl-tRNA synthetase: cysS (ACEPA4_13505).
Glycine => Glycyl-tRNA(Gly). ATP + Glycine + tRNA(Gly) <=> AMP + Diphosphate + Glycyl-tRNA(Gly) (R03654, EC 6.1.1.14). Catalysed by glycyl-tRNA synthetase alpha chain: glyQ (ACEPA4_19770); glycyl-tRNA synthetase beta chain: glyS (ACEPA4_19765).
L-Histidine => L-Histidyl-tRNA(His). ATP + L-Histidine + tRNA(His) <=> AMP + Diphosphate + L-Histidyl-tRNA(His) (R03655, EC 6.1.1.21). Catalysed by histidyl-tRNA synthetase: hisS (ACEPA4_08995).
L-Isoleucine => L-Isoleucyl-tRNA(Ile). ATP + L-Isoleucine + tRNA(Ile) <=> AMP + Diphosphate + L-Isoleucyl-tRNA(Ile) (R03656, EC 6.1.1.5). Catalysed by isoleucyl-tRNA synthetase: ileS (ACEPA4_05780).
L-Leucine => L-Leucyl-tRNA. ATP + L-Leucine + tRNA(Leu) <=> AMP + Diphosphate + L-Leucyl-tRNA (R03657, EC 6.1.1.4). Catalysed by leucyl-tRNA synthetase: leuS (ACEPA4_14435).
L-Lysine => L-Lysyl-tRNA. ATP + L-Lysine + tRNA(Lys) <=> AMP + Diphosphate + L-Lysyl-tRNA (R03658, EC 6.1.1.6). Catalysed by lysyl-tRNA synthetase, class II: lysS (ACEPA4_09320).
L-Methionine => L-Methionyl-tRNA. ATP + L-Methionine + tRNA(Met) <=> AMP + Diphosphate + L-Methionyl-tRNA (R03659, EC 6.1.1.10). Catalysed by methionyl-tRNA synthetase: metG (ACEPA4_14500).
L-Methionyl-tRNA + 10-Formyltetrahydrofolate <=> Tetrahydrofolate + N-Formylmethionyl-tRNA (R03940, EC 2.1.2.9). Catalysed by methionyl-tRNA formyltransferase: fmt (ACEPA4_17755).
L-Phenylalanine => L-Phenylalanyl-tRNA(Phe). ATP + L-Phenylalanine + tRNA(Phe) <=> AMP + Diphosphate + L-Phenylalanyl-tRNA(Phe) (R03660, EC 6.1.1.20). Catalysed by phenylalanyl-tRNA synthetase beta chain: pheT (ACEPA4_13870).
L-Serine => L-Seryl-tRNA(Ser). ATP + L-Serine + tRNA(Ser) <=> AMP + Diphosphate + L-Seryl-tRNA(Ser) (R03662, EC 6.1.1.11). Catalysed by seryl-tRNA synthetase: serS (ACEPA4_12535).
L-Threonine => L-Threonyl-tRNA(Thr). ATP + L-Threonine + tRNA(Thr) <=> AMP + Diphosphate + L-Threonyl-tRNA(Thr) (R03663, EC 6.1.1.3). Catalysed by threonyl-tRNA synthetase: thrS (ACEPA4_13895).
L-Aspartate => L-Aspartyl-tRNA(Asp). tRNA(Asp) + L-Aspartate + ATP <=> L-Aspartyl-tRNA(Asp) + Diphosphate + AMP (R05577, EC 6.1.1.12). Catalysed by aspartyl-tRNA synthetase: aspS (ACEPA4_15540).
L-Glutamate => L-Glutamyl-tRNA(Glu). tRNA(Glu) + L-Glutamate + ATP <=> L-Glutamyl-tRNA(Glu) + Diphosphate + AMP (R05578, EC 6.1.1.17). Catalysed by glutamyl-tRNA synthetase: gltX (ACEPA4_06320).
L-Serine => L-Seryl-tRNA(Sec). ATP + L-Serine + tRNA(Sec) <=> AMP + Diphosphate + L-Seryl-tRNA(Sec) (R08218, EC 6.1.1.11). Catalysed by seryl-tRNA synthetase: serS.
L-Seryl-tRNA(Sec) => L-Selenocysteinyl-tRNA(Sec). L-Seryl-tRNA(Sec) + Selenophosphoric acid <=> L-Selenocysteinyl-tRNA(Sec) + Orthophosphate (R08219, EC 2.9.1.1). Catalysed by L-seryl-tRNA(Ser) seleniumtransferase: selA (ACEPA4_16245).

## Other genes on the map
ACEPA4_04415: tRNA-Asp [K14221]
ACEPA4_04360: tRNA-His [K14226]
ACEPA4_19860: tRNA-Ile [K14227]

Name of this pathway: Aminoacyl-tRNA biosynthesis - Stenotrophomonas sp. P2112
KEGG pathway stez00970
Class: Genetic Information Processing > Translation
